# Metabolic pathways - Acaryochloris sp. 'Moss Beach' (part 1 of 6)
KEGG pathway acam01100
Organism: Acaryochloris sp. 'Moss Beach' (Prokaryotes > Bacteria > Cyanobacteriota > Acaryochloris)
Genes are placed on KEGG's reference pathway by orthology. The organism may not use every step.
Class: Pathway map

[Fatty acid biosynthesis, elongation (module M00083, complete in this genome)]
(1) Acetyl-[acyl-carrier protein] + Malonyl-[acyl-carrier protein] <=> Acetoacetyl-[acp]. Acetyl-[acyl-carrier protein] + Malonyl-[acyl-carrier protein] <=> Acetoacetyl-[acp] + CO2 + Acyl-carrier protein (R04355, EC 2.3.1.179). Catalysed by 3-oxoacyl-[acyl-carrier-protein] synthase II: fabF (HRE53_01900), HRE53_03310.
(2) Acetoacetyl-[acp] <=> (3R)-3-Hydroxybutanoyl-[acyl-carrier protein]. (3R)-3-Hydroxybutanoyl-[acyl-carrier protein] + NADP+ <=> Acetoacetyl-[acp] + NADPH + H+ (R04533, EC 1.1.1.100). Catalysed by 3-oxoacyl-[acyl-carrier protein] reductase: HRE53_15325, HRE53_15345, fabG (HRE53_23735).
(3) (3R)-3-Hydroxybutanoyl-[acyl-carrier protein] <=> But-2-enoyl-[acyl-carrier protein]. (3R)-3-Hydroxybutanoyl-[acyl-carrier protein] <=> But-2-enoyl-[acyl-carrier protein] + H2O (R04428, EC 4.2.1.59). Catalysed by 3-hydroxyacyl-[acyl-carrier-protein] dehydratase: fabZ (HRE53_23255).
(4) But-2-enoyl-[acyl-carrier protein] <=> Butyryl-[acp]. Butyryl-[acp] + NAD+ <=> But-2-enoyl-[acyl-carrier protein] + NADH + H+ (R04429, EC 1.3.1.9). Catalysed by enoyl-[acyl-carrier protein] reductase I: fabI (HRE53_12695). Alternatively: Butyryl-[acp] + NADP+ <=> But-2-enoyl-[acyl-carrier protein] + NADPH + H+ (R04430, EC 1.3.1.10). Catalysed by enoyl-[acyl-carrier protein] reductase I: fabI.
(5) Butyryl-[acp] + Malonyl-[acyl-carrier protein] <=> 3-Oxohexanoyl-[acp]. Butyryl-[acp] + Malonyl-[acyl-carrier protein] <=> 3-Oxohexanoyl-[acp] + CO2 + Acyl-carrier protein (R04952, EC 2.3.1.179). Catalysed by 3-oxoacyl-[acyl-carrier-protein] synthase II: fabF, HRE53_03310.
(6) 3-Oxohexanoyl-[acp] <=> (3R)-3-Hydroxyhexanoyl-[acyl-carrier protein]. (3R)-3-Hydroxyhexanoyl-[acyl-carrier protein] + NADP+ <=> 3-Oxohexanoyl-[acp] + NADPH + H+ (R04953, EC 1.1.1.100). Catalysed by 3-oxoacyl-[acyl-carrier protein] reductase: HRE53_15325, HRE53_15345, fabG.
(7) (3R)-3-Hydroxyhexanoyl-[acyl-carrier protein] <=> trans-Hex-2-enoyl-[acp]. (3R)-3-Hydroxyhexanoyl-[acyl-carrier protein] <=> trans-Hex-2-enoyl-[acp] + H2O (R04954, EC 4.2.1.59). Catalysed by 3-hydroxyacyl-[acyl-carrier-protein] dehydratase: fabZ.
(8) trans-Hex-2-enoyl-[acp] <=> Hexanoyl-[acp]. Hexanoyl-[acp] + NAD+ <=> trans-Hex-2-enoyl-[acp] + NADH + H+ (R04955, EC 1.3.1.9). Catalysed by enoyl-[acyl-carrier protein] reductase I: fabI. Alternatively: Hexanoyl-[acp] + NADP+ <=> trans-Hex-2-enoyl-[acp] + NADPH + H+ (R04956, EC 1.3.1.10). Catalysed by enoyl-[acyl-carrier protein] reductase I: fabI.
(9) Hexanoyl-[acp] + Malonyl-[acyl-carrier protein] <=> 3-Oxooctanoyl-[acp]. Hexanoyl-[acp] + Malonyl-[acyl-carrier protein] <=> 3-Oxooctanoyl-[acp] + CO2 + Acyl-carrier protein (R04957, EC 2.3.1.179). Catalysed by 3-oxoacyl-[acyl-carrier-protein] synthase II: fabF, HRE53_03310.
(10) 3-Oxooctanoyl-[acp] <=> (3R)-3-Hydroxyoctanoyl-[acyl-carrier protein]. (3R)-3-Hydroxyoctanoyl-[acyl-carrier protein] + NADP+ <=> 3-Oxooctanoyl-[acp] + NADPH + H+ (R04536, EC 1.1.1.100). Catalysed by 3-oxoacyl-[acyl-carrier protein] reductase: HRE53_15325, HRE53_15345, fabG.
(11) (3R)-3-Hydroxyoctanoyl-[acyl-carrier protein] <=> trans-Oct-2-enoyl-[acp]. (3R)-3-Hydroxyoctanoyl-[acyl-carrier protein] <=> trans-Oct-2-enoyl-[acp] + H2O (R04537, EC 4.2.1.59). Catalysed by 3-hydroxyacyl-[acyl-carrier-protein] dehydratase: fabZ.
(12) trans-Oct-2-enoyl-[acp] <=> Octanoyl-[acp]. Octanoyl-[acp] + NAD+ <=> trans-Oct-2-enoyl-[acp] + NADH + H+ (R04958, EC 1.3.1.9). Catalysed by enoyl-[acyl-carrier protein] reductase I: fabI. Alternatively: Octanoyl-[acp] + NADP+ <=> trans-Oct-2-enoyl-[acp] + NADPH + H+ (R04959, EC 1.3.1.10). Catalysed by enoyl-[acyl-carrier protein] reductase I: fabI.
(13) Octanoyl-[acp] + Malonyl-[acyl-carrier protein] <=> 3-Oxodecanoyl-[acp]. Octanoyl-[acp] + Malonyl-[acyl-carrier protein] <=> 3-Oxodecanoyl-[acp] + CO2 + Acyl-carrier protein (R04960, EC 2.3.1.179). Catalysed by 3-oxoacyl-[acyl-carrier-protein] synthase II: fabF, HRE53_03310.
(14) 3-Oxodecanoyl-[acp] <=> (3R)-3-Hydroxydecanoyl-[acyl-carrier protein]. (3R)-3-Hydroxydecanoyl-[acyl-carrier protein] + NADP+ <=> 3-Oxodecanoyl-[acp] + NADPH (R04534, EC 1.1.1.100). Catalysed by 3-oxoacyl-[acyl-carrier protein] reductase: HRE53_15325, HRE53_15345, fabG.
(15) (3R)-3-Hydroxydecanoyl-[acyl-carrier protein] <=> trans-Dec-2-enoyl-[acp]. (3R)-3-Hydroxydecanoyl-[acyl-carrier protein] <=> trans-Dec-2-enoyl-[acp] + H2O (R04535, EC 4.2.1.59). Catalysed by 3-hydroxyacyl-[acyl-carrier-protein] dehydratase: fabZ.
(16) trans-Dec-2-enoyl-[acp] <=> Decanoyl-[acp]. Decanoyl-[acp] + NAD+ <=> trans-Dec-2-enoyl-[acp] + NADH + H+ (R04961, EC 1.3.1.9). Catalysed by enoyl-[acyl-carrier protein] reductase I: fabI. Alternatively: Decanoyl-[acp] + NADP+ <=> trans-Dec-2-enoyl-[acp] + NADPH + H+ (R04962, EC 1.3.1.10). Catalysed by enoyl-[acyl-carrier protein] reductase I: fabI.
(17) Decanoyl-[acp] + Malonyl-[acyl-carrier protein] <=> 3-Oxododecanoyl-[acp]. Decanoyl-[acp] + Malonyl-[acyl-carrier protein] <=> 3-Oxododecanoyl-[acp] + CO2 + Acyl-carrier protein (R04963, EC 2.3.1.179). Catalysed by 3-oxoacyl-[acyl-carrier-protein] synthase II: fabF, HRE53_03310.
(18) 3-Oxododecanoyl-[acp] <=> (3R)-3-Hydroxydodecanoyl-[acyl-carrier protein]. (3R)-3-Hydroxydodecanoyl-[acyl-carrier protein] + NADP+ <=> 3-Oxododecanoyl-[acp] + NADPH + H+ (R04964, EC 1.1.1.100). Catalysed by 3-oxoacyl-[acyl-carrier protein] reductase: HRE53_15325, HRE53_15345, fabG.
(19) (3R)-3-Hydroxydodecanoyl-[acyl-carrier protein] <=> trans-Dodec-2-enoyl-[acp]. (3R)-3-Hydroxydodecanoyl-[acyl-carrier protein] <=> trans-Dodec-2-enoyl-[acp] + H2O (R04965, EC 4.2.1.59). Catalysed by 3-hydroxyacyl-[acyl-carrier-protein] dehydratase: fabZ.
(20) trans-Dodec-2-enoyl-[acp] <=> Dodecanoyl-[acyl-carrier protein]. Dodecanoyl-[acyl-carrier protein] + NAD+ <=> trans-Dodec-2-enoyl-[acp] + NADH + H+ (R04724, EC 1.3.1.9). Catalysed by enoyl-[acyl-carrier protein] reductase I: fabI. Alternatively: Dodecanoyl-[acyl-carrier protein] + NADP+ <=> trans-Dodec-2-enoyl-[acp] + NADPH + H+ (R04725, EC 1.3.1.10). Catalysed by enoyl-[acyl-carrier protein] reductase I: fabI.
(21) Dodecanoyl-[acyl-carrier protein] + Malonyl-[acyl-carrier protein] <=> 3-Oxotetradecanoyl-[acp]. Dodecanoyl-[acyl-carrier protein] + Malonyl-[acyl-carrier protein] <=> 3-Oxotetradecanoyl-[acp] + CO2 + Acyl-carrier protein (R04726, EC 2.3.1.179). Catalysed by 3-oxoacyl-[acyl-carrier-protein] synthase II: fabF, HRE53_03310.
(22) 3-Oxotetradecanoyl-[acp] <=> (3R)-3-Hydroxytetradecanoyl-[acyl-carrier protein]. (3R)-3-Hydroxytetradecanoyl-[acyl-carrier protein] + NADP+ <=> 3-Oxotetradecanoyl-[acp] + NADPH + H+ (R04566, EC 1.1.1.100). Catalysed by 3-oxoacyl-[acyl-carrier protein] reductase: HRE53_15325, HRE53_15345, fabG.
(23) (3R)-3-Hydroxytetradecanoyl-[acyl-carrier protein] <=> trans-Tetradec-2-enoyl-[acp]. (3R)-3-Hydroxytetradecanoyl-[acyl-carrier protein] <=> trans-Tetradec-2-enoyl-[acp] + H2O (R04568, EC 4.2.1.59). Catalysed by 3-hydroxyacyl-[acyl-carrier-protein] dehydratase: fabZ.
(24) trans-Tetradec-2-enoyl-[acp] <=> Tetradecanoyl-[acp]. Tetradecanoyl-[acp] + NAD+ <=> trans-Tetradec-2-enoyl-[acp] + NADH + H+ (R04966, EC 1.3.1.9). Catalysed by enoyl-[acyl-carrier protein] reductase I: fabI. Alternatively: Tetradecanoyl-[acp] + NADP+ <=> trans-Tetradec-2-enoyl-[acp] + NADPH + H+ (R04967, EC 1.3.1.10). Catalysed by enoyl-[acyl-carrier protein] reductase I: fabI.
(25) Tetradecanoyl-[acp] + Malonyl-[acyl-carrier protein] <=> 3-Oxohexadecanoyl-[acp]. Tetradecanoyl-[acp] + Malonyl-[acyl-carrier protein] <=> 3-Oxohexadecanoyl-[acp] + CO2 + Acyl-carrier protein (R04968, EC 2.3.1.179). Catalysed by 3-oxoacyl-[acyl-carrier-protein] synthase II: fabF, HRE53_03310.
(26) 3-Oxohexadecanoyl-[acp] <=> (3R)-3-Hydroxypalmitoyl-[acyl-carrier protein]. (3R)-3-Hydroxypalmitoyl-[acyl-carrier protein] + NADP+ <=> 3-Oxohexadecanoyl-[acp] + NADPH + H+ (R04543, EC 1.1.1.100). Catalysed by 3-oxoacyl-[acyl-carrier protein] reductase: HRE53_15325, HRE53_15345, fabG.
(27) (3R)-3-Hydroxypalmitoyl-[acyl-carrier protein] <=> trans-Hexadec-2-enoyl-[acp]. (3R)-3-Hydroxypalmitoyl-[acyl-carrier protein] <=> trans-Hexadec-2-enoyl-[acp] + H2O (R04544, EC 4.2.1.59). Catalysed by 3-hydroxyacyl-[acyl-carrier-protein] dehydratase: fabZ.
(28) trans-Hexadec-2-enoyl-[acp] <=> Hexadecanoyl-[acp]. Hexadecanoyl-[acp] + NAD+ <=> trans-Hexadec-2-enoyl-[acp] + NADH + H+ (R04969, EC 1.3.1.9). Catalysed by enoyl-[acyl-carrier protein] reductase I: fabI. Alternatively: Hexadecanoyl-[acp] + NADP+ <=> trans-Hexadec-2-enoyl-[acp] + NADPH + H+ (R04970, EC 1.3.1.10). Catalysed by enoyl-[acyl-carrier protein] reductase I: fabI.

[Reductive pentose phosphate cycle (Calvin cycle) (module M00165, complete in this genome)]
(1) CO2 + D-Ribulose 1,5-bisphosphate <=> 3-Phospho-D-glycerate. D-Ribulose 1,5-bisphosphate + CO2 + H2O <=> 2 3-Phospho-D-glycerate (R00024, EC 4.1.1.39). Catalysed by ribulose-bisphosphate carboxylase large chain: HRE53_06770; ribulose-bisphosphate carboxylase small chain: HRE53_06760.
(2) 3-Phospho-D-glycerate <=> 3-Phospho-D-glyceroyl phosphate. ATP + 3-Phospho-D-glycerate <=> ADP + 3-Phospho-D-glyceroyl phosphate (R01512, EC 2.7.2.3). Catalysed by phosphoglycerate kinase: HRE53_23485.
(3) 3-Phospho-D-glyceroyl phosphate <=> D-Glyceraldehyde 3-phosphate. D-Glyceraldehyde 3-phosphate + Orthophosphate + NAD+ <=> 3-Phospho-D-glyceroyl phosphate + NADH + H+ (R01061, EC 1.2.1.12, 1.2.1.59). Catalysed by glyceraldehyde 3-phosphate dehydrogenase (phosphorylating): gap (HRE53_02175); glyceraldehyde-3-phosphate dehydrogenase (NAD(P)+) (phosphorylating): HRE53_18145. Alternatively: D-Glyceraldehyde 3-phosphate + Orthophosphate + NADP+ <=> 3-Phospho-D-glyceroyl phosphate + NADPH + H+ (R01063, EC 1.2.1.59). Catalysed by glyceraldehyde-3-phosphate dehydrogenase (NAD(P)+) (phosphorylating): HRE53_18145.
(4) D-Glyceraldehyde 3-phosphate <=> Glycerone phosphate (R01015, EC 5.3.1.1). Catalysed by triosephosphate isomerase (TIM): HRE53_18065.
(5) D-Glyceraldehyde 3-phosphate + Glycerone phosphate <=> D-Fructose 1,6-bisphosphate. D-Fructose 1,6-bisphosphate <=> Glycerone phosphate + D-Glyceraldehyde 3-phosphate (R01068, EC 4.1.2.13). Catalysed by fructose-bisphosphate aldolase, class I: HRE53_13705; fructose-bisphosphate aldolase, class II: fba (HRE53_05605).
(6) D-Fructose 1,6-bisphosphate <=> D-Fructose 6-phosphate. D-Fructose 1,6-bisphosphate + H2O <=> D-Fructose 6-phosphate + Orthophosphate (R00762, EC 3.1.3.11). Catalysed by fructose-1,6-bisphosphatase I: fbp (HRE53_11425), fbp (HRE53_25635); fructose-1,6-bisphosphatase II / sedoheptulose-1,7-bisphosphatase: glpX (HRE53_09035), glpX (HRE53_24565).
(7) D-Fructose 6-phosphate + D-Glyceraldehyde 3-phosphate <=> D-Erythrose 4-phosphate + D-Xylulose 5-phosphate (R01067, EC 2.2.1.1). Catalysed by transketolase: tkt (HRE53_01905).
(8) D-Erythrose 4-phosphate + Glycerone phosphate <=> Sedoheptulose 1,7-bisphosphate. Sedoheptulose 1,7-bisphosphate <=> Glycerone phosphate + D-Erythrose 4-phosphate (R01829, EC 4.1.2.13). Catalysed by fructose-bisphosphate aldolase, class I: HRE53_13705; fructose-bisphosphate aldolase, class II: fba.
(9) From the product of step 7: D-Erythrose 4-phosphate + D-Fructose 6-phosphate <=> Sedoheptulose 7-phosphate + D-Glyceraldehyde 3-phosphate. Sedoheptulose 7-phosphate + D-Glyceraldehyde 3-phosphate <=> D-Erythrose 4-phosphate + D-Fructose 6-phosphate (R08575, EC 2.2.1.2). Catalysed by transaldolase: HRE53_06180, HRE53_24865.
(10) From the product of step 8: Sedoheptulose 1,7-bisphosphate <=> Sedoheptulose 7-phosphate. Sedoheptulose 1,7-bisphosphate + H2O <=> Sedoheptulose 7-phosphate + Orthophosphate (R01845, EC 3.1.3.11, 3.1.3.37). Catalysed by fructose-1,6-bisphosphatase II / sedoheptulose-1,7-bisphosphatase: glpX.
(11) Sedoheptulose 7-phosphate + D-Glyceraldehyde 3-phosphate <=> D-Ribose 5-phosphate + D-Xylulose 5-phosphate (R01641, EC 2.2.1.1). Catalysed by transketolase: tkt.
(12) D-Ribose 5-phosphate <=> D-Ribulose 5-phosphate (R01056, EC 5.3.1.6). Catalysed by ribose 5-phosphate isomerase A: rpiA (HRE53_09670).
(13) From the product of step 11: D-Xylulose 5-phosphate <=> D-Ribulose 5-phosphate. D-Ribulose 5-phosphate <=> D-Xylulose 5-phosphate (R01529, EC 5.1.3.1). Catalysed by ribulose-phosphate 3-epimerase: HRE53_05135.
(14) D-Ribulose 5-phosphate <=> D-Ribulose 1,5-bisphosphate. ATP + D-Ribulose 5-phosphate <=> ADP + D-Ribulose 1,5-bisphosphate (R01523, EC 2.7.1.19). Catalysed by phosphoribulokinase: HRE53_21245.

[Valine/isoleucine biosynthesis, pyruvate => valine / 2-oxobutanoate => isoleucine (module M00019, complete in this genome)]
(1) Pyruvate <=> (S)-2-Acetolactate. (S)-2-Acetolactate + CO2 <=> 2 Pyruvate (R00226, EC 2.2.1.6). Catalysed by acetolactate synthase I/II/III large subunit: HRE53_07150, ilvB (HRE53_12375); acetolactate synthase I/III small subunit: ilvN (HRE53_08310).
(2) (S)-2-Acetolactate <=> 3-Hydroxy-3-methyl-2-oxobutanoic acid (R05071, EC 1.1.1.86). Catalysed by ketol-acid reductoisomerase: ilvC (HRE53_01745).
(3) 3-Hydroxy-3-methyl-2-oxobutanoic acid => (R)-2,3-Dihydroxy-3-methylbutanoate. (R)-2,3-Dihydroxy-3-methylbutanoate + NADP+ <=> 3-Hydroxy-3-methyl-2-oxobutanoic acid + NADPH + H+ (R04440, EC 1.1.1.86). Catalysed by ketol-acid reductoisomerase: ilvC.
- Alternative to steps 2-3: (S)-2-Acetolactate => (R)-2,3-Dihydroxy-3-methylbutanoate. (R)-2,3-Dihydroxy-3-methylbutanoate + NADP+ <=> (S)-2-Acetolactate + NADPH + H+ (R04439, EC 1.1.1.86). Catalysed by ketol-acid reductoisomerase: ilvC.
(4) (R)-2,3-Dihydroxy-3-methylbutanoate <=> 3-Methyl-2-oxobutanoic acid. (R)-2,3-Dihydroxy-3-methylbutanoate <=> 3-Methyl-2-oxobutanoic acid + H2O (R04441, EC 4.2.1.9). Catalysed by dihydroxy-acid dehydratase: ilvD (HRE53_12630).
(5) 3-Methyl-2-oxobutanoic acid <=> L-Valine. L-Valine + 2-Oxoglutarate <=> 3-Methyl-2-oxobutanoic acid + L-Glutamate (R01214, EC 2.6.1.42). Catalysed by branched-chain amino acid aminotransferase: HRE53_14910, HRE53_15820, HRE53_23120.
(6) New starting compound: 2-Oxobutanoate <=> (S)-2-Aceto-2-hydroxybutanoate. Pyruvate + 2-Oxobutanoate <=> (S)-2-Aceto-2-hydroxybutanoate + CO2 (R08648, EC 2.2.1.6). Catalysed by acetolactate synthase I/II/III large subunit: HRE53_07150, ilvB; acetolactate synthase I/III small subunit: ilvN.
(7) (S)-2-Aceto-2-hydroxybutanoate <=> (R)-3-Hydroxy-3-methyl-2-oxopentanoate (R05069, EC 1.1.1.86). Catalysed by ketol-acid reductoisomerase: ilvC.
(8) (R)-3-Hydroxy-3-methyl-2-oxopentanoate => (R)-2,3-Dihydroxy-3-methylpentanoate. (R)-2,3-Dihydroxy-3-methylpentanoate + NADP+ <=> (R)-3-Hydroxy-3-methyl-2-oxopentanoate + NADPH + H+ (R05068, EC 1.1.1.86). Catalysed by ketol-acid reductoisomerase: ilvC.
(9) (R)-2,3-Dihydroxy-3-methylpentanoate <=> (S)-3-Methyl-2-oxopentanoic acid. (R)-2,3-Dihydroxy-3-methylpentanoate <=> (S)-3-Methyl-2-oxopentanoic acid + H2O (R05070, EC 4.2.1.9). Catalysed by dihydroxy-acid dehydratase: ilvD.
(10) (S)-3-Methyl-2-oxopentanoic acid <=> L-Isoleucine. L-Isoleucine + 2-Oxoglutarate <=> (S)-3-Methyl-2-oxopentanoic acid + L-Glutamate (R02199, EC 2.6.1.42). Catalysed by branched-chain amino acid aminotransferase: HRE53_14910, HRE53_15820, HRE53_23120.

[De novo purine biosynthesis, PRPP + glutamine => IMP (module M00048, complete in this genome)]
(1) 5-Phospho-alpha-D-ribose 1-diphosphate + L-Glutamine <=> 5-Phosphoribosylamine. 5-Phosphoribosylamine + Diphosphate + L-Glutamate <=> L-Glutamine + 5-Phospho-alpha-D-ribose 1-diphosphate + H2O (R01072, EC 2.4.2.14). Catalysed by amidophosphoribosyltransferase: HRE53_10585.
(2) 5-Phosphoribosylamine <=> 5'-Phosphoribosylglycinamide. ATP + 5-Phosphoribosylamine + Glycine <=> ADP + Orthophosphate + 5'-Phosphoribosylglycinamide (R04144, EC 6.3.4.13). Catalysed by phosphoribosylamine---glycine ligase: purD (HRE53_08545).
(3) 5'-Phosphoribosylglycinamide <=> 5'-Phosphoribosyl-N-formylglycinamide. Formate + ATP + 5'-Phosphoribosylglycinamide <=> ADP + Orthophosphate + 5'-Phosphoribosyl-N-formylglycinamide (R06974, EC 6.3.1.21). Catalysed by phosphoribosylglycinamide formyltransferase 2: purT (HRE53_02985).
(4) 5'-Phosphoribosyl-N-formylglycinamide <=> 2-(Formamido)-N1-(5'-phosphoribosyl)acetamidine. ATP + 5'-Phosphoribosyl-N-formylglycinamide + L-Glutamine + H2O <=> ADP + Orthophosphate + 2-(Formamido)-N1-(5'-phosphoribosyl)acetamidine + L-Glutamate (R04463, EC 6.3.5.3). Catalysed by phosphoribosylformylglycinamidine synthase subunit PurS: purS (HRE53_05310); phosphoribosylformylglycinamidine synthase subunit PurQ / glutaminase: purQ (HRE53_05305); phosphoribosylformylglycinamidine synthase subunit PurL: purL (HRE53_10590).
(5) 2-(Formamido)-N1-(5'-phosphoribosyl)acetamidine <=> Aminoimidazole ribotide. ATP + 2-(Formamido)-N1-(5'-phosphoribosyl)acetamidine <=> ADP + Orthophosphate + Aminoimidazole ribotide (R04208, EC 6.3.3.1). Catalysed by phosphoribosylformylglycinamidine cyclo-ligase: HRE53_01285.
(6) Aminoimidazole ribotide <=> 5-Carboxyamino-1-(5-phospho-D-ribosyl)imidazole. ATP + Aminoimidazole ribotide + HCO3- <=> ADP + Orthophosphate + 5-Carboxyamino-1-(5-phospho-D-ribosyl)imidazole (R07404, EC 6.3.4.18). Catalysed by 5-(carboxyamino)imidazole ribonucleotide synthase: HRE53_17380.
(7) 5-Carboxyamino-1-(5-phospho-D-ribosyl)imidazole <=> 1-(5-Phospho-D-ribosyl)-5-amino-4-imidazolecarboxylate (R07405, EC 5.4.99.18). Catalysed by 5-(carboxyamino)imidazole ribonucleotide mutase: purE (HRE53_02560).
(8) 1-(5-Phospho-D-ribosyl)-5-amino-4-imidazolecarboxylate <=> 1-(5'-Phosphoribosyl)-5-amino-4-(N-succinocarboxamide)-imidazole. ATP + 1-(5-Phospho-D-ribosyl)-5-amino-4-imidazolecarboxylate + L-Aspartate <=> ADP + Orthophosphate + 1-(5'-Phosphoribosyl)-5-amino-4-(N-succinocarboxamide)-imidazole (R04591, EC 6.3.2.6). Catalysed by phosphoribosylaminoimidazole-succinocarboxamide synthase: HRE53_23270.
(9) 1-(5'-Phosphoribosyl)-5-amino-4-(N-succinocarboxamide)-imidazole <=> 1-(5'-Phosphoribosyl)-5-amino-4-imidazolecarboxamide. 1-(5'-Phosphoribosyl)-5-amino-4-(N-succinocarboxamide)-imidazole <=> Fumarate + 1-(5'-Phosphoribosyl)-5-amino-4-imidazolecarboxamide (R04559, EC 4.3.2.2). Catalysed by adenylosuccinate lyase: HRE53_20725.
(10) 1-(5'-Phosphoribosyl)-5-amino-4-imidazolecarboxamide <=> 1-(5'-Phosphoribosyl)-5-formamido-4-imidazolecarboxamide. 10-Formyltetrahydrofolate + 1-(5'-Phosphoribosyl)-5-amino-4-imidazolecarboxamide <=> Tetrahydrofolate + 1-(5'-Phosphoribosyl)-5-formamido-4-imidazolecarboxamide (R04560, EC 2.1.2.3). Catalysed by phosphoribosylaminoimidazolecarboxamide formyltransferase / IMP cyclohydrolase: purH (HRE53_24485).
(11) 1-(5'-Phosphoribosyl)-5-formamido-4-imidazolecarboxamide <=> IMP. IMP + H2O <=> 1-(5'-Phosphoribosyl)-5-formamido-4-imidazolecarboxamide (R01127, EC 3.5.4.10). Catalysed by phosphoribosylaminoimidazolecarboxamide formyltransferase / IMP cyclohydrolase: purH.

[Heme biosynthesis, plants and bacteria, glutamate => heme (module M00121, complete in this genome)]
(1) L-Glutamate <=> L-Glutamyl-tRNA(Glu). tRNA(Glu) + L-Glutamate + ATP <=> L-Glutamyl-tRNA(Glu) + Diphosphate + AMP (R05578, EC 6.1.1.17). Catalysed by glutamyl-tRNA synthetase: HRE53_20880.
(2) L-Glutamyl-tRNA(Glu) <=> (S)-4-Amino-5-oxopentanoate. L-Glutamyl-tRNA(Glu) + NADPH + H+ <=> (S)-4-Amino-5-oxopentanoate + tRNA(Glu) + NADP+ (R04109, EC 1.2.1.70). Catalysed by glutamyl-tRNA reductase: HRE53_24560.
(3) (S)-4-Amino-5-oxopentanoate <=> 5-Aminolevulinate. 5-Aminolevulinate <=> (S)-4-Amino-5-oxopentanoate (R02272, EC 5.4.3.8). Catalysed by glutamate-1-semialdehyde 2,1-aminomutase: hemL (HRE53_03920).
(4) 5-Aminolevulinate <=> Porphobilinogen. 2 5-Aminolevulinate <=> Porphobilinogen + 2 H2O (R00036, EC 4.2.1.24). Catalysed by porphobilinogen synthase: hemB (HRE53_12300), hemB (HRE53_20000).
(5) Porphobilinogen <=> Hydroxymethylbilane. 4 Porphobilinogen + H2O <=> Hydroxymethylbilane + 4 Ammonia (R00084, EC 2.5.1.61). Catalysed by hydroxymethylbilane synthase: hemC (HRE53_16230).
(6) Hydroxymethylbilane <=> Uroporphyrinogen III. Hydroxymethylbilane <=> Uroporphyrinogen III + H2O (R03165, EC 4.2.1.75). Catalysed by uroporphyrinogen-III synthase: HRE53_05085; uroporphyrinogen III methyltransferase / synthase: cobA (HRE53_19200).
(7) Uroporphyrinogen III <=> Coproporphyrinogen III. Uroporphyrinogen III <=> Coproporphyrinogen III + 4 CO2 (R03197, EC 4.1.1.37). Catalysed by uroporphyrinogen decarboxylase: HRE53_25170.
(8) Coproporphyrinogen III <=> Protoporphyrinogen IX. Coproporphyrinogen III + Oxygen <=> Protoporphyrinogen IX + 2 CO2 + 2 H2O (R03220, EC 1.3.3.3). Catalysed by coproporphyrinogen III oxidase: hemF (HRE53_23385).
(9) Protoporphyrinogen IX <=> Protoporphyrin. Protoporphyrinogen IX + 3 Acceptor <=> Protoporphyrin + 3 Reduced acceptor (R12605, EC 1.3.99.-). Catalysed by protoporphyrinogen IX oxidase: hemJ (HRE53_11090).
(10) Protoporphyrin <=> Heme. Protoporphyrin + Fe2+ <=> Heme + 2 H+ (R00310, EC 4.98.1.1). Catalysed by protoporphyrin/coproporphyrin ferrochelatase: HRE53_07605.

[C5 isoprenoid biosynthesis, non-mevalonate pathway (module M00096, complete in this genome)]
(1) D-Glyceraldehyde 3-phosphate + Pyruvate <=> 1-Deoxy-D-xylulose 5-phosphate. Pyruvate + D-Glyceraldehyde 3-phosphate <=> 1-Deoxy-D-xylulose 5-phosphate + CO2 (R05636, EC 2.2.1.7). Catalysed by 1-deoxy-D-xylulose-5-phosphate synthase: HRE53_20640.
(2) 1-Deoxy-D-xylulose 5-phosphate <=> 2-C-Methyl-D-erythritol 4-phosphate. 2-C-Methyl-D-erythritol 4-phosphate + NADP+ <=> 1-Deoxy-D-xylulose 5-phosphate + NADPH + H+ (R05688, EC 1.1.1.267). Catalysed by 1-deoxy-D-xylulose-5-phosphate reductoisomerase: HRE53_03975.
(3) 2-C-Methyl-D-erythritol 4-phosphate <=> 4-(Cytidine 5'-diphospho)-2-C-methyl-D-erythritol. 2-C-Methyl-D-erythritol 4-phosphate + CTP <=> 4-(Cytidine 5'-diphospho)-2-C-methyl-D-erythritol + Diphosphate (R05633, EC 2.7.7.60). Catalysed by 2-C-methyl-D-erythritol 4-phosphate cytidylyltransferase: HRE53_16415.
(4) 4-(Cytidine 5'-diphospho)-2-C-methyl-D-erythritol <=> 2-Phospho-4-(cytidine 5'-diphospho)-2-C-methyl-D-erythritol. 4-(Cytidine 5'-diphospho)-2-C-methyl-D-erythritol + ATP <=> 2-Phospho-4-(cytidine 5'-diphospho)-2-C-methyl-D-erythritol + ADP (R05634, EC 2.7.1.148). Catalysed by 4-diphosphocytidyl-2-C-methyl-D-erythritol kinase: HRE53_06645.
(5) 2-Phospho-4-(cytidine 5'-diphospho)-2-C-methyl-D-erythritol <=> 2-C-Methyl-D-erythritol 2,4-cyclodiphosphate. 2-Phospho-4-(cytidine 5'-diphospho)-2-C-methyl-D-erythritol <=> 2-C-Methyl-D-erythritol 2,4-cyclodiphosphate + CMP (R05637, EC 4.6.1.12). Catalysed by 2-C-methyl-D-erythritol 2,4-cyclodiphosphate synthase: HRE53_11610.
(6) 2-C-Methyl-D-erythritol 2,4-cyclodiphosphate <=> 1-Hydroxy-2-methyl-2-butenyl 4-diphosphate. 2-C-Methyl-D-erythritol 2,4-cyclodiphosphate + 2 Reduced ferredoxin <=> 1-Hydroxy-2-methyl-2-butenyl 4-diphosphate + H2O + 2 Oxidized ferredoxin (R08689, EC 1.17.7.1). Catalysed by (E)-4-hydroxy-3-methylbut-2-enyl-diphosphate synthase: ispG (HRE53_00595). Alternatively: 1-Hydroxy-2-methyl-2-butenyl 4-diphosphate + H2O + Oxidized flavodoxin <=> 2-C-Methyl-D-erythritol 2,4-cyclodiphosphate + Reduced flavodoxin (R10859, EC 1.17.7.3). Catalysed by (E)-4-hydroxy-3-methylbut-2-enyl-diphosphate synthase: ispG.
(7) 1-Hydroxy-2-methyl-2-butenyl 4-diphosphate <=> Isopentenyl diphosphate. 1-Hydroxy-2-methyl-2-butenyl 4-diphosphate + 2 Reduced ferredoxin + 2 H+ <=> Isopentenyl diphosphate + 2 Oxidized ferredoxin + H2O (R05884, EC 1.17.7.4). Catalysed by 4-hydroxy-3-methylbut-2-en-1-yl diphosphate reductase: HRE53_21080.
(8) Isopentenyl diphosphate <=> Dimethylallyl diphosphate (R01123, EC 5.3.3.2). Catalysed by isopentenyl-diphosphate Delta-isomerase: HRE53_18125.

[Lysine biosynthesis, DAP aminotransferase pathway, aspartate => lysine (module M00527, complete in this genome)]
(1) L-Aspartate <=> 4-Phospho-L-aspartate. ATP + L-Aspartate <=> ADP + 4-Phospho-L-aspartate (R00480, EC 2.7.2.4). Catalysed by aspartate kinase: HRE53_02990.
(2) 4-Phospho-L-aspartate <=> L-Aspartate 4-semialdehyde. L-Aspartate 4-semialdehyde + Orthophosphate + NADP+ <=> 4-Phospho-L-aspartate + NADPH + H+ (R02291, EC 1.2.1.11). Catalysed by aspartate-semialdehyde dehydrogenase: HRE53_14005.
(3) L-Aspartate 4-semialdehyde <=> (2S,4S)-4-Hydroxy-2,3,4,5-tetrahydrodipicolinate. L-Aspartate 4-semialdehyde + Pyruvate <=> (2S,4S)-4-Hydroxy-2,3,4,5-tetrahydrodipicolinate + H2O (R10147, EC 4.3.3.7). Catalysed by 4-hydroxy-tetrahydrodipicolinate synthase: dapA (HRE53_14000).
(4) (2S,4S)-4-Hydroxy-2,3,4,5-tetrahydrodipicolinate <=> 2,3,4,5-Tetrahydrodipicolinate. 2,3,4,5-Tetrahydrodipicolinate + NAD+ + H2O <=> (2S,4S)-4-Hydroxy-2,3,4,5-tetrahydrodipicolinate + NADH + H+ (R04198, EC 1.17.1.8). Catalysed by 4-hydroxy-tetrahydrodipicolinate reductase: HRE53_01770. Alternatively: 2,3,4,5-Tetrahydrodipicolinate + NADP+ + H2O <=> (2S,4S)-4-Hydroxy-2,3,4,5-tetrahydrodipicolinate + NADPH + H+ (R04199, EC 1.17.1.8). Catalysed by 4-hydroxy-tetrahydrodipicolinate reductase: HRE53_01770.
(5) 2,3,4,5-Tetrahydrodipicolinate <=> LL-2,6-Diaminoheptanedioate. LL-2,6-Diaminoheptanedioate + 2-Oxoglutarate <=> 2,3,4,5-Tetrahydrodipicolinate + L-Glutamate + H2O (R07613, EC 2.6.1.83). Catalysed by LL-diaminopimelate aminotransferase: HRE53_07230, HRE53_14565.
(6) LL-2,6-Diaminoheptanedioate <=> meso-2,6-Diaminoheptanedioate (R02735, EC 5.1.1.7). Catalysed by diaminopimelate epimerase: HRE53_09415.
(7) meso-2,6-Diaminoheptanedioate <=> L-Lysine. meso-2,6-Diaminoheptanedioate <=> L-Lysine + CO2 (R00451, EC 4.1.1.20). Catalysed by diaminopimelate decarboxylase: lysA (HRE53_01200).

[PreQ1 biosynthesis, GTP => 7-Aminomethyl-7-deazaguanine (module M00988, complete in this genome)]
(1) GTP <=> Formamidopyrimidine nucleoside triphosphate. GTP + H2O <=> Formamidopyrimidine nucleoside triphosphate (R00428, EC 3.5.4.16). Catalysed by GTP cyclohydrolase IA: folE (HRE53_12240), folE (HRE53_23750).
(2) Formamidopyrimidine nucleoside triphosphate <=> 2,5-Diaminopyrimidine nucleoside triphosphate. Formamidopyrimidine nucleoside triphosphate + H2O <=> 2,5-Diaminopyrimidine nucleoside triphosphate + Formate (R05046, EC 3.5.4.16). Catalysed by GTP cyclohydrolase IA: folE.
(3) 2,5-Diaminopyrimidine nucleoside triphosphate <=> 2,5-Diamino-6-(5'-triphosphoryl-3',4'-trihydroxy-2'-oxopentyl)-amino-4-oxopyrimidine (R05048, EC 3.5.4.16). Catalysed by GTP cyclohydrolase IA: folE.
(4) 2,5-Diamino-6-(5'-triphosphoryl-3',4'-trihydroxy-2'-oxopentyl)-amino-4-oxopyrimidine <=> 7,8-Dihydroneopterin 3'-triphosphate. 7,8-Dihydroneopterin 3'-triphosphate + H2O <=> 2,5-Diamino-6-(5'-triphosphoryl-3',4'-trihydroxy-2'-oxopentyl)-amino-4-oxopyrimidine (R04639, EC 3.5.4.16). Catalysed by GTP cyclohydrolase IA: folE.
(5) 7,8-Dihydroneopterin 3'-triphosphate <=> 6-Carboxy-5,6,7,8-tetrahydropterin. 7,8-Dihydroneopterin 3'-triphosphate + H2O <=> 6-Carboxy-5,6,7,8-tetrahydropterin + Acetaldehyde + Triphosphate (R09959, EC 4.1.2.50). Catalysed by 6-pyruvoyltetrahydropterin/6-carboxytetrahydropterin synthase: HRE53_19740.
(6) 6-Carboxy-5,6,7,8-tetrahydropterin <=> 7-Carboxy-7-carbaguanine. 6-Carboxy-5,6,7,8-tetrahydropterin <=> 7-Carboxy-7-carbaguanine + Ammonia (R10002, EC 4.3.99.3). Catalysed by 7-carboxy-7-deazaguanine synthase: HRE53_09385.
(7) 7-Carboxy-7-carbaguanine <=> 7-Cyano-7-carbaguanine. 2 ATP + Ammonia + 7-Carboxy-7-carbaguanine <=> 2 AMP + 2 Diphosphate + 7-Cyano-7-carbaguanine (R09978, EC 6.3.4.20). Catalysed by 7-cyano-7-deazaguanine synthase: queC (HRE53_09390).
(8) 7-Cyano-7-carbaguanine <=> 7-Aminomethyl-7-carbaguanine. 7-Aminomethyl-7-carbaguanine + 2 NADP+ <=> 7-Cyano-7-carbaguanine + 2 NADPH + 2 H+ (R07605, EC 1.7.1.13). Catalysed by 7-cyano-7-deazaguanine reductase: queF (HRE53_18230).

[Glycolysis, core module involving three-carbon compounds (module M00002, complete in this genome)]
(1) Glycerone phosphate <=> D-Glyceraldehyde 3-phosphate. Reaction R01015 (HRE53_18065), as in step 4 of module M00165.
(2) D-Glyceraldehyde 3-phosphate <=> 3-Phospho-D-glyceroyl phosphate. Reaction R01061 (gap, HRE53_18145), as in step 3 of module M00165. Alternatively: Reaction R01063 (HRE53_18145), as in step 3 of module M00165.
(3) 3-Phospho-D-glyceroyl phosphate <=> 3-Phospho-D-glycerate. Reaction R01512 (HRE53_23485), as in step 2 of module M00165.
(4) 3-Phospho-D-glycerate <=> 2-Phospho-D-glycerate. 2-Phospho-D-glycerate <=> 3-Phospho-D-glycerate (R01518, EC 5.4.2.12). Catalysed by 2,3-bisphosphoglycerate-independent phosphoglycerate mutase: HRE53_06125.
(5) 2-Phospho-D-glycerate <=> Phosphoenolpyruvate. 2-Phospho-D-glycerate <=> Phosphoenolpyruvate + H2O (R00658, EC 4.2.1.11). Catalysed by enolase 1/2/3: eno (HRE53_16390).
(6) Phosphoenolpyruvate <=> Pyruvate. ATP + Pyruvate <=> ADP + Phosphoenolpyruvate (R00200, EC 2.7.1.40). Catalysed by pyruvate kinase: pyk (HRE53_02170), pyk (HRE53_13305).

[UDP-MurNAc biosynthesis, Fru-6P => UDP-MurNAc (module M00995, complete in this genome)]
(1) D-Fructose 6-phosphate <=> D-Glucosamine 6-phosphate. L-Glutamine + D-Fructose 6-phosphate <=> L-Glutamate + D-Glucosamine 6-phosphate (R00768, EC 2.6.1.16). Catalysed by glutamine---fructose-6-phosphate transaminase (isomerizing): glmS (HRE53_19585).
(2) D-Glucosamine 6-phosphate <=> alpha-D-Glucosamine 1-phosphate. alpha-D-Glucosamine 1-phosphate <=> D-Glucosamine 6-phosphate (R02060, EC 5.4.2.10). Catalysed by phosphoglucosamine mutase: HRE53_13955.
(3) alpha-D-Glucosamine 1-phosphate <=> N-Acetyl-alpha-D-glucosamine 1-phosphate. Acetyl-CoA + alpha-D-Glucosamine 1-phosphate <=> CoA + N-Acetyl-alpha-D-glucosamine 1-phosphate (R05332, EC 2.3.1.157). Catalysed by bifunctional UDP-N-acetylglucosamine pyrophosphorylase / glucosamine-1-phosphate N-acetyltransferase: glmU (HRE53_19950).
(4) N-Acetyl-alpha-D-glucosamine 1-phosphate <=> UDP-N-acetyl-alpha-D-glucosamine. UTP + N-Acetyl-alpha-D-glucosamine 1-phosphate <=> Diphosphate + UDP-N-acetyl-alpha-D-glucosamine (R00416, EC 2.7.7.23). Catalysed by bifunctional UDP-N-acetylglucosamine pyrophosphorylase / glucosamine-1-phosphate N-acetyltransferase: glmU.
(5) UDP-N-acetyl-alpha-D-glucosamine <=> UDP-N-acetyl-3-(1-carboxyvinyl)-D-glucosamine. Phosphoenolpyruvate + UDP-N-acetyl-alpha-D-glucosamine <=> UDP-N-acetyl-3-(1-carboxyvinyl)-D-glucosamine + Orthophosphate (R00660, EC 2.5.1.7). Catalysed by UDP-N-acetylglucosamine 1-carboxyvinyltransferase: murA (HRE53_02205).
(6) UDP-N-acetyl-3-(1-carboxyvinyl)-D-glucosamine <=> UDP-N-acetylmuramate. UDP-N-acetylmuramate + NAD+ <=> UDP-N-acetyl-3-(1-carboxyvinyl)-D-glucosamine + NADH + H+ (R03191, EC 1.3.1.98). Catalysed by UDP-N-acetylmuramate dehydrogenase: murB (HRE53_06845). Alternatively: UDP-N-acetylmuramate + NADP+ <=> UDP-N-acetyl-3-(1-carboxyvinyl)-D-glucosamine + NADPH + H+ (R03192, EC 1.3.1.98). Catalysed by UDP-N-acetylmuramate dehydrogenase: murB.

[Tryptophan biosynthesis, chorismate => tryptophan (module M00023, complete in this genome)]
(1) Chorismate <=> Anthranilate. Chorismate + Ammonia <=> Anthranilate + Pyruvate + H2O (R00985, EC 4.1.3.27). Catalysed by anthranilate synthase component I: trpE (HRE53_20815); anthranilate synthase component II: HRE53_05285. Alternatively: Chorismate + L-Glutamine <=> Anthranilate + Pyruvate + L-Glutamate (R00986, EC 4.1.3.27). Catalysed by anthranilate synthase component I: trpE; anthranilate synthase component II: HRE53_05285.
(2) Anthranilate <=> N-(5-Phospho-D-ribosyl)anthranilate. N-(5-Phospho-D-ribosyl)anthranilate + Diphosphate <=> Anthranilate + 5-Phospho-alpha-D-ribose 1-diphosphate (R01073, EC 2.4.2.18). Catalysed by anthranilate phosphoribosyltransferase: trpD (HRE53_11705).
(3) N-(5-Phospho-D-ribosyl)anthranilate <=> 1-(2-Carboxyphenylamino)-1-deoxy-D-ribulose 5-phosphate (R03509, EC 5.3.1.24). Catalysed by phosphoribosylanthranilate isomerase: HRE53_06105.
(4) 1-(2-Carboxyphenylamino)-1-deoxy-D-ribulose 5-phosphate <=> Indoleglycerol phosphate. 1-(2-Carboxyphenylamino)-1-deoxy-D-ribulose 5-phosphate <=> Indoleglycerol phosphate + CO2 + H2O (R03508, EC 4.1.1.48). Catalysed by indole-3-glycerol phosphate synthase: trpC (HRE53_18190).
